EMBL GEMs Enterococcus casseliflavus EC20: Butanoate metabolism
Organism: Enterococcus casseliflavus EC20
5 reactions and 3 genes.
The model file names no subsystems; reactions are grouped by the subsystem or pathway that their identifiers have in BiGG, VMH, KEGG or MetaCyc, so a group may be only a fragment of its pathway.

reaction | equation | compartment | EC | gene rule | PMID
R R  butanediol dehydrogenase | NAD+ + R R 2 3 Butanediol ⇌ H+ + NADH + R Acetoin | cytosol | 1.1.1.4 | WP_015509815.1 | -
Acetoin dehydrogenase | NADP+ + R Acetoin → H+ + NADPH + Diacetyl | cytosol | - | P0G38_RS08355 | -
Butyrate kinase | ATP + Butyrate (n-C4:0) → ADP + Butanoyl phosphate | cytosol | 2.7.2.7 | - | -
Phosphate butyryltransferase | Butanoyl-CoA + Phosphate ⇌ CoA + Butanoyl phosphate | cytosol | 2.3.1.19 | pta | -
HCO3 equilibration reaction | CO2 + H2O ⇌ H+ + Bicarbonate | cytosol | 4.2.1.1 | none (spontaneous) | -

Genes: P0G38_RS08355, WP_015509815.1, pta